One subsystem of SRR9206504.asm1 (Gibbons-Lab/2021_microbiome_course_data), a genome-scale metabolic model of an organism or community that the file does not name: 47 reactions and 20 genes.
The model file names no subsystems; reactions are grouped by the subsystem or pathway that their identifiers have in BiGG, VMH, KEGG or MetaCyc, so a group may be only a fragment of its pathway.

- AMP + Inorganic triphosphate <=> ADP + Diphosphate in the cytosol. Adenylate kinase (Inorganic triphosphate) (EC 2.7.4.3), encoded by k141_67_58.
- AMP + Inorganic triphosphate <=> ADP + Diphosphate in the cytosol. Adenylate kinase (Inorganic triphosphate), encoded by k141_67_58.
- 5-amino-1-(5-phospho-D-ribosyl)imidazole + ATP + Bicarbonate => 5-amino-1-(5-phospho-D-ribosyl)imidazole-4-carboxylate + ADP + H+ + Phosphate in the cytosol. NCAIR synthetase and NCAIR mutase, encoded by k141_11_79.
- L-Aspartate + Carbamoyl phosphate => N-Carbamoyl-L-aspartate + H+ + Phosphate in the cytosol. Aspartate carbamoyltransferase, encoded by k141_53_22.
- ATP + Pyridoxamine => ADP + Pyridoxamine 5'-phosphate + H+ in the cytosol. ATP pyridoxal 5'-phosphotransferase, encoded by k141_88_148.
- Cytidine + DTTP <=> CMP + DTDP + H+ in the cytosol. DTTP cytidine 5'-phosphotransferase, encoded by k141_10_56.
- CMP + H2O + H+ => Ammonium + UMP in the cytosol. CMP deaminase (EC 3.5.4.12), encoded by k141_21_31 or k141_25_38.
- ATP + Ammonium + UTP => ADP + CTP + 2 H+ + Phosphate in the cytosol. CTP synthase  NH3 (EC 6.3.4.2), encoded by k141_53_187.
- ATP + Cytidine => ADP + CMP + H+ in the cytosol. Cytidine kinase (ATP), encoded by k141_10_56.
- Cytidine + GTP => CMP + GDP + H+ in the cytosol. Cytidine kinase (GTP), encoded by k141_10_56.
- Cytidine + DGTP <=> CMP + DGDP + H+ in the cytosol. Cytidylate kinase (dCMP,dGTP), encoded by k141_10_56.
- Cytidine + DATP => CMP + DADP + H+ in the cytosol. DATP cytidine 5'-phosphotransferase, encoded by k141_10_56.
- DATP + Uridine => DADP + UMP + H+ in the cytosol. DATP uridine 5'-phosphotransferase, encoded by k141_10_56.
- Cytidine + DCTP => CMP + DCDP + H+ in the cytosol. DCTP cytidine 5'-phosphotransferase, encoded by k141_10_56.
- DGTP + Uridine => DGDP + UMP + H+ in the cytosol. DGTP uridine 5'-phosphotransferase, encoded by k141_10_56.
- (S)-Dihydroorotate + NAD+ => H+ + NADH + Orotate in the cytosol. Dihydoorotic acid dehydrogenase NAD, encoded by k141_86_87 or (k141_88_7 and k141_88_8).
- ATP + Deoxyribose => 2-Deoxy-D-ribose 5-phosphate + ADP + H+ in the cytosol. Deoxyribokinase, encoded by k141_11_387.
- DTTP + Uridine => DTDP + UMP + H+ in the cytosol. DTTP uridine 5'-phosphotransferase, encoded by k141_10_56.
- Cytidine + DUTP => CMP + DUDP + H+ in the cytosol. DUTP cytidine 5'-phosphotransferase, encoded by k141_10_56.
- DUTP + H2O => DUMP + Diphosphate + H+ in the cytosol. DUTP diphosphatase, encoded by k141_82_120.
- DUMP + H2O => Deoxyuridine + Phosphate in the cytosol. 5'-nucleotidase (dUMP), encoded by k141_11_57 or k141_61_62.
- ATP + Deoxyuridine => ADP + DUMP + H+ in the cytosol. Deoxyuridine kinase (ATP:Deoxyuridine), encoded by k141_61_62.
- Deoxyuridine + Phosphate <=> 2-Deoxy-D-ribose 1-phosphate + Uracil in the cytosol. Deoxyuridine phosphorylase, encoded by k141_37_14.
- Deoxyadenosine + Phosphate <=> 2-Deoxy-D-ribose 1-phosphate + Adenine in the cytosol. Purine-nucleoside phosphorylase (Deoxyadenosine), encoded by k141_37_14.
- Deoxyguanosine + Phosphate <=> 2-Deoxy-D-ribose 1-phosphate + Guanine in the cytosol. Purine-nucleoside phosphorylase (Deoxyguanosine), encoded by k141_37_14.
- Deoxyinosine + Phosphate <=> 2-Deoxy-D-ribose 1-phosphate + Hypoxanthine in the cytosol. Purine-nucleoside phosphorylase (Deoxyinosine), encoded by k141_37_14.
- Inosine + Phosphate <=> Hypoxanthine + Alpha-D-Ribose 1-phosphate in the cytosol. Purine-nucleoside phosphorylase (Inosine), encoded by k141_37_14.
- Adenosine + Phosphate <=> Adenine + Alpha-D-Ribose 1-phosphate in the cytosol. Purine-nucleoside phosphorylase (Adenosine), encoded by k141_37_14.
- Phosphate + Xanthosine <=> Alpha-D-Ribose 1-phosphate + Xanthine in the cytosol. Purine-nucleoside phosphorylase (Xanthosine), encoded by k141_37_14.
- DUTP + Uridine => DUDP + UMP + H+ in the cytosol. DUTP uridine 5'-phosphotransferase, encoded by k141_10_56.
- ATP + L-Glutamate + TRNA (Glu) => AMP + L-Glutamyl-tRNA(Glu) + Diphosphate in the cytosol. Glutamyl-tRNA synthetase, encoded by k141_24_10.
- 5-Methylcytosine + H2O + H+ => Ammonium + Thymine in the cytosol. 5-Methylcytosine aminohydrolase (EC 3.5.4.1), encoded by k141_61_105.
- DITP(4-) + H2O => DIMP C10H12N4O7P + Diphosphate + H+ in the cytosol. Nucleoside triphosphate pyrophosphorylase (ditp), encoded by k141_66_149.
- H2O + XTP => Diphosphate + Xanthosine 5'-phosphate + H+ in the cytosol. Nucleoside triphosphate pyrophosphorylase (xtp), encoded by k141_66_149.
- DGTP + H2O => DGMP + Diphosphate + H+ in the cytosol. Nucleoside triphosphate pyrophosphorylase (dgtp), encoded by k141_66_149.
- GTP + H2O => GMP + Diphosphate + H+ in the cytosol. Nucleoside triphosphate pyrophosphorylase (gtp), encoded by k141_66_149.
- H2O + UTP => Diphosphate + UMP + H+ in the cytosol. Nucleoside triphosphate pyrophosphorylase (utp), encoded by k141_66_149.
- H2O + ITP => IMP + Diphosphate + H+ in the cytosol. Nucleoside triphosphate pyrophosphorylase (itp), encoded by k141_66_149.
- Guanosine + Phosphate => Guanine + Alpha-D-Ribose 1-phosphate in the cytosol. Purine-nucleoside phosphorylase (Guanosine), encoded by k141_37_14.
- ATP + Thymidine => ADP + DTMP + H+ in the cytosol. Thymidine kinase (ATP:thymidine), encoded by k141_61_62.
- Cytidine + UTP => CMP + UDP + H+ in the cytosol. UTP cytidine 5'-phosphotransferase, encoded by k141_10_56.
- DCTP + Uridine => DCDP + UMP + H+ in the cytosol. DCTP uridine 5'-phosphotransferase, encoded by k141_10_56.
- Uridine + UTP => UDP + UMP + H+ in the cytosol. UTP uridine 5'-phosphotransferase, encoded by k141_10_56.
- ATP + Uridine => ADP + UMP + H+ in the cytosol. Uridine kinase (ATP:Uridine), encoded by k141_10_56.
- GTP + Uridine => GDP + UMP + H+ in the cytosol. Uridine kinase (GTP:Uridine), encoded by k141_10_56.
- ITP + Uridine => IDP + UMP + H+ in the cytosol. Uridine kinase (ITP:Uridine), encoded by k141_10_56.
- Cytidine + ITP => CMP + IDP + H+ in the cytosol. ITP cytidine 5'-phosphotransferase, encoded by k141_33_126.

Genes: k141_67_58, k141_11_79, k141_53_22, k141_88_148, k141_10_56, k141_21_31, k141_25_38, k141_53_187, k141_86_87, k141_88_7, k141_88_8, k141_11_387, k141_61_62, k141_37_14, k141_82_120, k141_24_10, k141_61_105, k141_11_57, k141_66_149, k141_33_126

Subsystem: Nucleotide Metabolism